Nitrogen cycle - Hahella sp. KA22
KEGG pathway hahe01310
Organism: Hahella sp. KA22 (Prokaryotes > Bacteria > other Gammaproteobacteria > Hahella)
Genes are placed on KEGG's reference pathway by orthology. The organism may not use every step.
Only part of this genome's gene assignments is listed here.
Class: Pathway map

This map is essentially the same as map00910 Nitrogen metabolism, but an emphasis here is how chemical compounds are transformed as a biogeochemical cycle and how different microorganisms are involved in specific transformation processes represented by KEGG module M numbers. They include: nitrogen fixation of converting atmospheric nitrogen to ammonia by diazotrophs, such as Rhizobium and Klebsiella, nitrification or oxidation of ammonia to nitrite and nitrate by denitrifying bacteria, such as Nitrosospira, denitrification or reduction of nitrate ultimately to molecular nitrogen by denitrifying bacteria, such as Pseudomonas, dissimilatory nitrate reduction from nitrate to ammonia by many bacteria including Enterobacteria, and annamox or anaerobic ammonium oxidation for conversion of nitrite and ammonium ion directly to molecular nitrogen by certain Planctomycetota. In the nitrogen cycle, eukaryotes are involved only in the energy-consuming assimilatory nitrate reduction. More details of organism groups responsible for each transformation step can be viewed from Taxonomy mapping.

Assimilatory nitrate reduction, nitrate => ammonia (module M00531, complete in this genome):
(1) Nitrate => Nitrite. Nitrite + Acceptor + H2O <=> Nitrate + Reduced acceptor (R00798, EC 1.7.99.-). Catalysed by nitrate reductase / nitrite oxidoreductase, alpha subunit: ENC22_11980; nitrate reductase / nitrite oxidoreductase, beta subunit: narH (ENC22_11985); assimilatory nitrate reductase catalytic subunit: ENC22_04855; nitrate reductase gamma subunit: narI (ENC22_11995).
(2) Nitrite => Ammonia. Ammonia + 3 NAD+ + 2 H2O <=> Nitrite + 3 NADH + 3 H+ (R00787, EC 1.7.1.4). Catalysed by nitrite reductase [NAD(P)H] small subunit: nirD (ENC22_04860); nitrite reductase [NAD(P)H] large subunit: ENC22_04865. Alternatively: Ammonia + 3 NADP+ + 2 H2O <=> Nitrite + 3 NADPH + 3 H+ (R00789, EC 1.7.1.4). Catalysed by nitrite reductase [NAD(P)H] small subunit: nirD; nitrite reductase [NAD(P)H] large subunit: ENC22_04865.

Denitrification, nitrate => nitrogen (module M00529, partly present):
(1) Nitrate => Nitrite. Reaction R00798 (ENC22_11980, narH, ENC22_04855, narI), as in step 1 of module M00531.
(2) Nitrite => Nitric oxide. Nitric oxide + H2O + Ferricytochrome c <=> Nitrite + Ferrocytochrome c + H+ (R00783, EC 1.7.2.1). Catalysed by nitrite reductase (NO-forming) / hydroxylamine reductase: ENC22_19610. Alternatively: Nitric oxide + H2O + Oxidized azurin <=> Nitrite + Reduced azurin + H+ (R00785, EC 1.7.2.1). Catalysed by nitrite reductase (NO-forming) / hydroxylamine reductase: ENC22_19610.
(3) Nitric oxide => Nitrous oxide. 2 Nitric oxide + 2 Ferrocytochrome c + 2 H+ <=> Nitrous oxide + 2 Ferricytochrome c + H2O (R00294, EC 1.7.2.5). Catalysed by nitric oxide reductase subunit C: ENC22_19590; nitric oxide reductase subunit B: ENC22_02870, ENC22_19585.
(4) Nitrous oxide => Nitrogen. Reaction R02804.

Further reactions:
Nitrate => Nitrite. Nitrate + Hydroquinone <=> Nitrite + Quinone + H2O (R09497, EC 1.7.5.1). Catalysed by nitrate reductase / nitrite oxidoreductase, alpha subunit: ENC22_11980; nitrate reductase / nitrite oxidoreductase, beta subunit: narH; nitrate reductase gamma subunit: narI.

Modules complete in this genome:
Assimilatory nitrate reduction, nitrate => ammonia (M00531)
